One subsystem of Shigella_1 (cgj-tang/MAMBO_MCMC_run), a genome-scale metabolic model of Shigella flexneri 2a str. 301: 178 reactions and 270 genes (part 2 of 2).
The model file names no subsystems; reactions are grouped by the subsystem or pathway that their identifiers have in BiGG, VMH, KEGG or MetaCyc, so a group may be only a fragment of its pathway.

92. oligopeptide transporting ATPase, EC 3.6.3.23, 3.A.1.5.-
   H2O [cytosol_0] + ATP [cytosol_0] + Gly-Gln [extracellular_0] -> ADP [cytosol_0] + Phosphate [cytosol_0] + H+ [cytosol_0] + Gly-Gln [cytosol_0]
   Genes: (fig|198214.7.peg.1468) or (fig|198214.7.peg.1466) or (fig|198214.7.peg.1467) or (fig|198214.7.peg.4223) or (fig|198214.7.peg.1464)

93. 3-phenylpropionate transport via proton symport, reversible
   H+ [extracellular_0] + Phenylpropanoate [extracellular_0] <-> H+ [cytosol_0] + Phenylpropanoate [cytosol_0]
   Genes: fig|198214.7.peg.3083

94. deoxyinosine transport in via proton symport
   H+ [extracellular_0] + Deoxyinosine [extracellular_0] <-> H+ [cytosol_0] + Deoxyinosine [cytosol_0]
   Genes: fig|198214.7.peg.3521

95. L arabinose transport via ABC system
   H2O [cytosol_0] + ATP [cytosol_0] + L-Arabinose [extracellular_0] -> ADP [cytosol_0] + Phosphate [cytosol_0] + H+ [cytosol_0] + L-Arabinose [cytosol_0]
   Genes: ((fig|198214.7.peg.1556) or (fig|198214.7.peg.1557)) or ((fig|198214.7.peg.2323) or (fig|198214.7.peg.2324)) or (fig|198214.7.peg.2322) or (fig|198214.7.peg.2321)

96. ATP phosphohydrolase disaccharide importing, EC 3.6.3.18
   H2O [cytosol_0] + ATP [cytosol_0] + Amylotriose [extracellular_0] -> ADP [cytosol_0] + Phosphate [cytosol_0] + H+ [cytosol_0] + Amylotriose [cytosol_0]
   Genes: ((fig|198214.7.peg.4411) or (fig|198214.7.peg.4919)) or ((fig|198214.7.peg.4920) and (fig|198214.7.peg.4923) and (fig|198214.7.peg.4921) and (fig|198214.7.peg.4922))

97. ATP phosphohydrolase vitamin B12 importing, EC 3.6.3.33
   H2O [cytosol_0] + ATP [cytosol_0] + Vitamin B12r [extracellular_0] -> ADP [cytosol_0] + Phosphate [cytosol_0] + H+ [cytosol_0] + Vitamin B12r [cytosol_0]
   Genes: (fig|198214.7.peg.168) and (fig|198214.7.peg.1795) and (fig|198214.7.peg.1797)

98. D galacturonate transport via proton symport reversible, EC 2.A.1.14.-
   H+ [extracellular_0] + D-Galacturonate [extracellular_0] <-> H+ [cytosol_0] + D-Galacturonate [cytosol_0]
   Genes: fig|198214.7.peg.3720

99. D alanine transport via proton symport, EC 2.A.3.1.-
   H+ [extracellular_0] + D-Alanine [extracellular_0] <-> H+ [cytosol_0] + D-Alanine [cytosol_0]
   Genes: (fig|198214.7.peg.5047) or ((fig|198214.7.peg.5047) and unknown gene)

100. ATP phosphohydrolase polar amino acid importing, EC 3.6.3.21
   H2O [cytosol_0] + ATP [cytosol_0] + L-Aspartate [extracellular_0] -> ADP [cytosol_0] + Phosphate [cytosol_0] + L-Aspartate [cytosol_0] + H+ [cytosol_0]
   Genes: (fig|198214.7.peg.734) and (fig|198214.7.peg.735) and (fig|198214.7.peg.732) and (fig|198214.7.peg.733)

101. D-galactonate transport via proton symport, reversible
   H+ [extracellular_0] + D-Galactonate [extracellular_0] <-> H+ [cytosol_0] + D-Galactonate [cytosol_0]
   Genes: (fig|198214.7.peg.4765) or (fig|198214.7.peg.5171) or (fig|198214.7.peg.4452) or (fig|198214.7.peg.4762)

102. K importing ATPase, EC 3.6.3.10, 3.6.3.12, 7.2.2.d
   H2O [cytosol_0] + ATP [cytosol_0] + K+ [extracellular_0] -> ADP [cytosol_0] + Phosphate [cytosol_0] + H+ [cytosol_0] + K+ [cytosol_0]
   Genes: ((fig|198214.7.peg.697) or (fig|198214.7.peg.696)) or (fig|198214.7.peg.695) or (fig|198214.7.peg.698)

103. monosaccharide transporting ATPase, EC 3.6.3.17
   H2O [cytosol_0] + ATP [cytosol_0] + Thyminose [extracellular_0] -> ADP [cytosol_0] + Phosphate [cytosol_0] + H+ [cytosol_0] + Thyminose [cytosol_0]
   Genes: ((fig|198214.7.peg.4525) or (fig|198214.7.peg.4524)) and (fig|198214.7.peg.4517) and (fig|198214.7.peg.4523) and ((fig|198214.7.peg.4522) or (fig|198214.7.peg.4521) or (fig|198214.7.peg.4518))

104. Maltose-ABC transport, EC 3.6.3.18, 3.6.3.19, 3.A.1.1.-
   H2O [cytosol_0] + ATP [cytosol_0] + Maltose [extracellular_0] -> ADP [cytosol_0] + Phosphate [cytosol_0] + H+ [cytosol_0] + Maltose [cytosol_0]
   Genes: ((fig|198214.7.peg.4919) or (fig|198214.7.peg.4411)) or (fig|198214.7.peg.4920) or ((fig|198214.7.peg.1557) or (fig|198214.7.peg.1556)) or ((fig|198214.7.peg.4923) and (fig|198214.7.peg.4922) and (fig|198214.7.peg.4921))

105. L-lactate reversible transport via proton symport
   H+ [extracellular_0] + L-Lactate [extracellular_0] <-> H+ [cytosol_0] + L-Lactate [cytosol_0]
   Genes: (fig|198214.7.peg.4301) or (fig|198214.7.peg.5150)

106. Arsenate transporter
   Arsenate [cytosol_0] -> Arsenate [extracellular_0]
   Genes: fig|198214.7.peg.4163

107. ATP phosphohydrolase polar amino acid importing, EC 3.6.3.21
   H2O [cytosol_0] + ATP [cytosol_0] + L-Glutamate [extracellular_0] -> ADP [cytosol_0] + Phosphate [cytosol_0] + L-Glutamate [cytosol_0] + H+ [cytosol_0]
   Genes: (fig|198214.7.peg.733) and (fig|198214.7.peg.732) and (fig|198214.7.peg.735) and (fig|198214.7.peg.734)

108. Inorganic phosphate transporter, EC 2.A.20.-.-
   Phosphate [cytosol_0] + H+ [cytosol_0] -> Phosphate [extracellular_0] + H+ [extracellular_0]
   Genes: (fig|198214.7.peg.3608) or (fig|198214.7.peg.4148)

109. D galactarte transport via proton symport reversible, EC 2.A.3.1.-
   H+ [extracellular_0] + D-Mucic acid [extracellular_0] <-> H+ [cytosol_0] + D-Mucic acid [cytosol_0]
   Genes: ((fig|198214.7.peg.3759) or (fig|198214.7.peg.3336)) or (fig|198214.7.peg.3759)

110. L-tryptophan transport in via proton symport, EC 2.A.3.1.-
   L-Tryptophan [extracellular_0] + H+ [extracellular_0] <-> L-Tryptophan [cytosol_0] + H+ [cytosol_0]
   Genes: (fig|198214.7.peg.3801) or (fig|198214.7.peg.123) or (fig|198214.7.peg.4430)

111. Malate transport via proton symport (2 H)
   2 H+ [extracellular_0] + L-Malate [extracellular_0] <-> 2 H+ [cytosol_0] + L-Malate [cytosol_0]
   Genes: fig|198214.7.peg.4194

112. formate transport in via proton symport
   Formate [extracellular_0] + H+ [extracellular_0] <-> Formate [cytosol_0] + H+ [cytosol_0]
   Genes: (fig|198214.7.peg.3031) or (fig|198214.7.peg.3032) or (fig|198214.7.peg.1046)

113. formate dehydrogenase (quinone-8: 2 protons), EC 1.2.2.1
   Formate [cytosol_0] + 3 H+ [cytosol_0] + Ubiquinone-8 [cytosol_0] -> CO2 [cytosol_0] + 2 H+ [extracellular_0] + Ubiquinol-8 [cytosol_0]
   Genes: (fig|198214.7.peg.2074) and (fig|198214.7.peg.2072) and (fig|198214.7.peg.4677) and (fig|198214.7.peg.4678) and (fig|198214.7.peg.4676) and ((fig|198214.7.peg.4883) or (fig|198214.7.peg.4885) or (fig|198214.7.peg.4884)) and (fig|198214.7.peg.2073)

114. Gly-Try ABC transporters, EC 3.A.1.5.-
   H2O [cytosol_0] + ATP [cytosol_0] + Gly-Tyr [extracellular_0] -> ADP [cytosol_0] + Phosphate [cytosol_0] + H+ [cytosol_0] + Gly-Tyr [cytosol_0]
   Genes: (fig|198214.7.peg.1468) or (fig|198214.7.peg.1466) or (fig|198214.7.peg.1467) or (fig|198214.7.peg.4223) or (fig|198214.7.peg.1464)

115. sulfate transporting ATPase, EC 3.6.3.25
   H2O [cytosol_0] + ATP [cytosol_0] + Sulfate [extracellular_0] -> ADP [cytosol_0] + Phosphate [cytosol_0] + Sulfate [cytosol_0] + H+ [cytosol_0]
   Genes: (fig|198214.7.peg.2949) or ((fig|198214.7.peg.2960) and (fig|198214.7.peg.2962) and (fig|198214.7.peg.2961) and (fig|198214.7.peg.2963))

116. ATP phosphohydrolase ferric ion transporting, EC 3.6.3.30, 7.2.2.e
   H2O [cytosol_0] + ATP [cytosol_0] + fe3 [extracellular_0] -> ADP [cytosol_0] + Phosphate [cytosol_0] + H+ [cytosol_0] + fe3 [cytosol_0]
   Genes: unknown gene

117. Proton sodium antiport
   H+ [cytosol_0] + Na+ [extracellular_0] <-> H+ [extracellular_0] + Na+ [cytosol_0]
   Genes: fig|198214.7.peg.16

118. Tetradecanoate transport via proton symport
   H+ [extracellular_0] + Myristic acid [extracellular_0] <-> H+ [cytosol_0] + Myristic acid [cytosol_0]
   Genes: fig|198214.7.peg.2892

119. D glucarate transport via proton symport reversible, EC 2.A.3.1.-
   H+ [extracellular_0] + D-Glucarate [extracellular_0] <-> H+ [cytosol_0] + D-Glucarate [cytosol_0]
   Genes: ((fig|198214.7.peg.3336) or (fig|198214.7.peg.3759)) or (fig|198214.7.peg.3759)

120. manganese transport in via proton symport, EC 2.A.55.-.-
   Mn2+ [extracellular_0] + H+ [extracellular_0] -> Mn2+ [cytosol_0] + H+ [cytosol_0]
   Genes: fig|198214.7.peg.2935

121. cobalt transport in/out via permease (no H+)
   Co2+ [cytosol_0] <-> Co2+ [extracellular_0]
   Genes: fig|198214.7.peg.4593

122. Guanosine ion-coupled transport
   H+ [extracellular_0] + Guanosine [extracellular_0] <-> H+ [cytosol_0] + Guanosine [cytosol_0]
   Genes: fig|198214.7.peg.3521

123. Nitrate reductase (Ubiquinol-8), EC 1.7.99.4
   2 H+ [cytosol_0] + Nitrate [cytosol_0] + Ubiquinol-8 [cytosol_0] -> H2O [cytosol_0] + 2 H+ [extracellular_0] + Nitrite [cytosol_0] + Ubiquinone-8 [cytosol_0]
   Genes: ((fig|198214.7.peg.1449) and (fig|198214.7.peg.1448) and ((fig|198214.7.peg.1447) or (fig|198214.7.peg.2089)) and ((fig|198214.7.peg.2087) or (fig|198214.7.peg.2088) or (fig|198214.7.peg.1446))) or (fig|198214.7.peg.2741) or ((fig|198214.7.peg.2739) and (fig|198214.7.peg.2740) and (fig|198214.7.peg.2737) and (fig|198214.7.peg.2738))

124. Nitrate reductase (Menaquinol-8)
   2 H+ [cytosol_0] + Nitrate [cytosol_0] + Menaquinol 8 [cytosol_0] <-> H2O [cytosol_0] + 2 H+ [extracellular_0] + Nitrite [cytosol_0] + Menaquinone 8 [cytosol_0]
   Genes: (fig|198214.7.peg.3996) or ((fig|198214.7.peg.1448) and (fig|198214.7.peg.1449) and ((fig|198214.7.peg.2087) or (fig|198214.7.peg.1446) or (fig|198214.7.peg.2088)) and ((fig|198214.7.peg.2089) or (fig|198214.7.peg.1447))) or (fig|198214.7.peg.2741)

125. Hydrogenase (menaquinone8: 2 protons), EC 1.18.99.1
   2 H+ [cytosol_0] + H2 [cytosol_0] + Menaquinone 8 [cytosol_0] -> 2 H+ [extracellular_0] + Menaquinol 8 [cytosol_0]
   Genes: ((fig|198214.7.peg.3618) or (fig|198214.7.peg.1132)) and ((fig|198214.7.peg.1133) or (fig|198214.7.peg.3615))

126. cytochrome oxidase bd (menaquinol-8: 2 protons)
   0.5 O2 [cytosol_0] + 2 H+ [cytosol_0] + Menaquinol 8 [cytosol_0] -> H2O [cytosol_0] + 2 H+ [extracellular_0] + Menaquinone 8 [cytosol_0]
   Genes: (fig|198214.7.peg.430) or ((fig|198214.7.peg.654) or (fig|198214.7.peg.1139)) or (fig|198214.7.peg.426) or ((fig|198214.7.peg.1140) or (fig|198214.7.peg.653)) or (fig|198214.7.peg.667) or (fig|198214.7.peg.425) or ((fig|198214.7.peg.427) or (fig|198214.7.peg.429))

127. L-methionine S-oxide transport via ABC system
   H2O [cytosol_0] + ATP [cytosol_0] + L-Methionine S-oxide [extracellular_0] -> ADP [cytosol_0] + Phosphate [cytosol_0] + H+ [cytosol_0] + L-Methionine S-oxide [cytosol_0]
   Genes: (fig|198214.7.peg.212) and (fig|198214.7.peg.211) and unknown gene

128. chlorideion transport out via diffusion
   Cl- [cytosol_0] <-> Cl- [extracellular_0]
   Genes: fig|198214.7.peg.2933

129. Transport of a ketoglutarate extracellular, EC 2.A.1.6.-
   2-Oxoglutarate [extracellular_0] + H+ [extracellular_0] <-> 2-Oxoglutarate [cytosol_0] + H+ [cytosol_0]
   Genes: fig|198214.7.peg.3159

130. Mercury (Hg+2) ABC transporter
   H2O [cytosol_0] + ATP [cytosol_0] + Hg2+ [cytosol_0] -> ADP [cytosol_0] + Phosphate [cytosol_0] + H+ [cytosol_0] + Hg2+ [extracellular_0]
   Genes: (fig|198214.7.peg.4108) or (fig|198214.7.peg.491)

131. oligopeptide transporting ATPase, EC 3.6.3.23, 3.A.1.5.-
   H2O [cytosol_0] + ATP [cytosol_0] + Ala-Leu [extracellular_0] -> ADP [cytosol_0] + Phosphate [cytosol_0] + H+ [cytosol_0] + Ala-Leu [cytosol_0]
   Genes: (fig|198214.7.peg.1468) or (fig|198214.7.peg.1466) or (fig|198214.7.peg.1467) or (fig|198214.7.peg.4223) or (fig|198214.7.peg.1464)

132. oligopeptide transporting ATPase, EC 3.6.3.23
   H2O [cytosol_0] + ATP [cytosol_0] + gly-asp-L [extracellular_0] -> ADP [cytosol_0] + Phosphate [cytosol_0] + H+ [cytosol_0] + gly-asp-L [cytosol_0]
   Genes: (fig|198214.7.peg.1468) or (fig|198214.7.peg.1466) or (fig|198214.7.peg.1467) or (fig|198214.7.peg.4223) or (fig|198214.7.peg.1464)

133. phosphate transport inout via three Na symporter, EC 2.A.58.-.-
   Phosphate [extracellular_0] + 3 Na+ [extracellular_0] <-> Phosphate [cytosol_0] + 3 Na+ [cytosol_0]
   Genes: fig|198214.7.peg.4817

134. Hydrogenase (Demethylmenaquinone-8: 2 protons), EC 1.18.99.1
   2 H+ [cytosol_0] + H2 [cytosol_0] + 2-Demethylmenaquinone 8 [cytosol_0] -> 2 H+ [extracellular_0] + 2-Demethylmenaquinol 8 [cytosol_0]
   Genes: ((fig|198214.7.peg.1132) or (fig|198214.7.peg.3618)) and ((fig|198214.7.peg.1133) or (fig|198214.7.peg.3615))

135. ATP phosphohydrolase polar amino acid importing, EC 3.6.3.21, 3.A.1.3.-
   H2O [cytosol_0] + ATP [cytosol_0] + L-Arginine [extracellular_0] -> ADP [cytosol_0] + Phosphate [cytosol_0] + L-Arginine [cytosol_0] + H+ [cytosol_0]
   Genes: (fig|198214.7.peg.945) or (fig|198214.7.peg.943) or (fig|198214.7.peg.947) or (fig|198214.7.peg.944)

136. Hypoxanthine ion-coupled transport
   H+ [extracellular_0] + HYXN [extracellular_0] <-> H+ [cytosol_0] + HYXN [cytosol_0]
   Genes: (fig|198214.7.peg.4482) or (fig|198214.7.peg.4422)

137. Dipeptide transport via ABC system (gly-pro-L), EC 3.A.1.5.-
   H2O [cytosol_0] + ATP [cytosol_0] + gly-pro-L [extracellular_0] -> ADP [cytosol_0] + Phosphate [cytosol_0] + H+ [cytosol_0] + gly-pro-L [cytosol_0]
   Genes: (fig|198214.7.peg.1468) or (fig|198214.7.peg.1466) or (fig|198214.7.peg.1467) or (fig|198214.7.peg.4223) or (fig|198214.7.peg.1464)

138. glycolate transport via proton symport reversible
   H+ [extracellular_0] + Glycolate [extracellular_0] <-> H+ [cytosol_0] + Glycolate [cytosol_0]
   Genes: fig|198214.7.peg.3585

139. thiosulfate transport via ABC system, EC 3.6.3.25, 7.3.2.d
   H2O [cytosol_0] + ATP [cytosol_0] + H2S2O3 [extracellular_0] -> ADP [cytosol_0] + Phosphate [cytosol_0] + H+ [cytosol_0] + H2S2O3 [cytosol_0]
   Genes: (fig|198214.7.peg.2963) or (fig|198214.7.peg.2960)

140. maltohexaose transport via ABC system
   H2O [cytosol_0] + ATP [cytosol_0] + Maltohexaose [extracellular_0] -> ADP [cytosol_0] + Phosphate [cytosol_0] + H+ [cytosol_0] + Maltohexaose [cytosol_0]
   Genes: ((fig|198214.7.peg.4919) or (fig|198214.7.peg.4411)) or (fig|198214.7.peg.4922) or (fig|198214.7.peg.4923) or (fig|198214.7.peg.4920) or (fig|198214.7.peg.4921)

141. Gly-Leu ABC transporters, EC 3.A.1.5.-
   H2O [cytosol_0] + ATP [cytosol_0] + Gly-Leu [extracellular_0] -> ADP [cytosol_0] + Phosphate [cytosol_0] + H+ [cytosol_0] + Gly-Leu [cytosol_0]
   Genes: (fig|198214.7.peg.1468) or (fig|198214.7.peg.1466) or (fig|198214.7.peg.1467) or (fig|198214.7.peg.4223) or (fig|198214.7.peg.1464)

142. TYRt6, EC 2.A.3.1.-
   H+ [extracellular_0] + L-Tyrosine [extracellular_0] <-> H+ [cytosol_0] + L-Tyrosine [cytosol_0]
   Genes: (fig|198214.7.peg.123) or (fig|198214.7.peg.2332)

143. nonpolar amino acid transporting ATPase, EC 3.6.3.22
   H2O [cytosol_0] + ATP [cytosol_0] + L-Isoleucine [extracellular_0] -> ADP [cytosol_0] + Phosphate [cytosol_0] + H+ [cytosol_0] + L-Isoleucine [cytosol_0]
   Genes: (fig|198214.7.peg.4092) or (fig|198214.7.peg.4099) or (fig|198214.7.peg.4094) or (fig|198214.7.peg.4093) or (fig|198214.7.peg.4095)

144. potassium transport out via proton antiport, EC 2.A.37.-.-
   H+ [extracellular_0] + K+ [cytosol_0] <-> H+ [cytosol_0] + K+ [extracellular_0]
   Genes: (fig|198214.7.peg.4625) or (fig|198214.7.peg.3930)

145. ABC type manganese permease complex, EC 3.6.3.35, 3.A.1.15.-, 7.2.2.c
   H2O [cytosol_0] + ATP [cytosol_0] + Mn2+ [extracellular_0] -> ADP [cytosol_0] + Phosphate [cytosol_0] + Mn2+ [cytosol_0] + H+ [cytosol_0]
   Genes: (fig|198214.7.peg.1603) and (fig|198214.7.peg.1602) and (fig|198214.7.peg.1601) and (fig|198214.7.peg.1600)

146. O2 transport via diffusion
   O2 [extracellular_0] <-> O2 [cytosol_0]
   Genes: unknown gene

147. Vitamin ABC transport
   H2O [cytosol_0] + ATP [cytosol_0] + Vitamin B12 [extracellular_0] -> ADP [cytosol_0] + Phosphate [cytosol_0] + H+ [cytosol_0] + Vitamin B12 [cytosol_0]
   Genes: (fig|198214.7.peg.1795) and (fig|198214.7.peg.168) and (fig|198214.7.peg.1797)

148. Dipeptide transport via ABC system (gly-glu)
   H2O [cytosol_0] + ATP [cytosol_0] + gly-glu-L [extracellular_0] -> ADP [cytosol_0] + Phosphate [cytosol_0] + H+ [cytosol_0] + gly-glu-L [cytosol_0]
   Genes: (fig|198214.7.peg.1468) or (fig|198214.7.peg.1466) or (fig|198214.7.peg.1467) or (fig|198214.7.peg.4223) or (fig|198214.7.peg.1464)

149. L-valine transport in via proton symport
   H+ [extracellular_0] + L-Valine [extracellular_0] <-> H+ [cytosol_0] + L-Valine [cytosol_0]
   Genes: fig|198214.7.peg.388

150. oligopeptide transporting ATPase, EC 3.6.3.23, 3.A.1.5.-
   H2O [cytosol_0] + ATP [cytosol_0] + Ala-Gln [extracellular_0] -> ADP [cytosol_0] + Phosphate [cytosol_0] + H+ [cytosol_0] + Ala-Gln [cytosol_0]
   Genes: (fig|198214.7.peg.1468) or (fig|198214.7.peg.1466) or (fig|198214.7.peg.1467) or (fig|198214.7.peg.4223) or (fig|198214.7.peg.1464)

151. Uracil permease, EC 2.A.40.-.-
   H+ [extracellular_0] + Uracil [extracellular_0] <-> H+ [cytosol_0] + Uracil [cytosol_0]
   Genes: fig|198214.7.peg.3037

152. ATP phosphohydrolase polar amino acid importing, EC 3.6.3.21, 7.4.2.1
   H2O [cytosol_0] + ATP [cytosol_0] + L-Glutamine [extracellular_0] -> ADP [cytosol_0] + Phosphate [cytosol_0] + L-Glutamine [cytosol_0] + H+ [cytosol_0]
   Genes: (fig|198214.7.peg.884) and (fig|198214.7.peg.886) and (fig|198214.7.peg.885)

153. Dipeptide transport via ABC system (met-ala), EC 3.A.1.5.-
   H2O [cytosol_0] + ATP [cytosol_0] + met-L-ala-L [extracellular_0] -> ADP [cytosol_0] + Phosphate [cytosol_0] + H+ [cytosol_0] + met-L-ala-L [cytosol_0]
   Genes: (fig|198214.7.peg.1468) or (fig|198214.7.peg.1466) or (fig|198214.7.peg.1467) or (fig|198214.7.peg.4223) or (fig|198214.7.peg.1464)

154. nonpolar amino acid transporting ATPase, EC 3.6.3.22
   H2O [cytosol_0] + ATP [cytosol_0] + L-Valine [extracellular_0] -> ADP [cytosol_0] + Phosphate [cytosol_0] + H+ [cytosol_0] + L-Valine [cytosol_0]
   Genes: (fig|198214.7.peg.4092) or (fig|198214.7.peg.4099) or (fig|198214.7.peg.4094) or (fig|198214.7.peg.4093) or (fig|198214.7.peg.4095)

155. Dipeptide transport via ABC system (gly-asn), EC 3.A.1.5.-
   H2O [cytosol_0] + ATP [cytosol_0] + gly-asn-L [extracellular_0] -> ADP [cytosol_0] + Phosphate [cytosol_0] + H+ [cytosol_0] + gly-asn-L [cytosol_0]
   Genes: (fig|198214.7.peg.1468) or (fig|198214.7.peg.1466) or (fig|198214.7.peg.1467) or (fig|198214.7.peg.4223) or (fig|198214.7.peg.1464)

156. Octadecanoate transport via proton symport
   H+ [extracellular_0] + ocdca [extracellular_0] <-> H+ [cytosol_0] + ocdca [cytosol_0]
   Genes: fig|198214.7.peg.2892

157. Potassium uptake, EC 1.A.1.-.-
   K+ [extracellular_0] <-> K+ [cytosol_0]
   Genes: (fig|198214.7.peg.470) or (fig|198214.7.peg.883) or (fig|198214.7.peg.5091)

158. oligopeptide transporting ATPase, EC 3.6.3.23, 3.A.1.5.-
   H2O [cytosol_0] + ATP [cytosol_0] + Ala-His [extracellular_0] -> ADP [cytosol_0] + Phosphate [cytosol_0] + H+ [cytosol_0] + Ala-His [cytosol_0]
   Genes: (fig|198214.7.peg.1468) or (fig|198214.7.peg.1466) or (fig|198214.7.peg.1467) or (fig|198214.7.peg.4223) or (fig|198214.7.peg.1464)

159. L-rhamnose transport via proton symport
   H+ [extracellular_0] + L-Rhamnose [extracellular_0] <-> H+ [cytosol_0] + L-Rhamnose [cytosol_0]
   Genes: (fig|198214.7.peg.4695) or (fig|198214.7.peg.4694)

160. thiamine transport via ABC system, EC 7.6.2.p
   H2O [cytosol_0] + ATP [cytosol_0] + Thiamin [extracellular_0] -> ADP [cytosol_0] + Phosphate [cytosol_0] + H+ [cytosol_0] + Thiamin [cytosol_0]
   Genes: (fig|198214.7.peg.73) and (fig|198214.7.peg.72) and (fig|198214.7.peg.74)

161. PHEt6, EC 2.A.3.1.-
   L-Phenylalanine [extracellular_0] + H+ [extracellular_0] <-> L-Phenylalanine [cytosol_0] + H+ [cytosol_0]
   Genes: (fig|198214.7.peg.554) and (fig|198214.7.peg.123)

162. Fucose 1-phosphate transport via phosphate antiport
   2 Phosphate [cytosol_0] + L-Fucose 1-phosphate [extracellular_0] <-> 2 Phosphate [extracellular_0] + L-Fucose 1-phosphate [cytosol_0]
   Genes: fig|198214.7.peg.4480

163. CO2 transporter via diffusion
   CO2 [extracellular_0] <-> CO2 [cytosol_0]
   Genes: unknown gene

164. D-Glucose-ABC transport, EC 7.5.2.-
   H2O [cytosol_0] + ATP [cytosol_0] + D-Glucose [extracellular_0] -> ADP [cytosol_0] + Phosphate [cytosol_0] + D-Glucose [cytosol_0] + H+ [cytosol_0]
   Genes: (fig|198214.7.peg.1556) or (fig|198214.7.peg.1557)

165. Glucose dehydrogenase (ubiquinone-8 as acceptor)
   H2O [cytosol_0] + D-Glucose [cytosol_0] + Ubiquinone-8 [extracellular_0] -> H+ [cytosol_0] + GLCN [cytosol_0] + Ubiquinol-8 [extracellular_0]
   Genes: ((fig|198214.7.peg.914) or (fig|198214.7.peg.913)) or (fig|198214.7.peg.137)

166. Heme transport via ABC system
   H2O [cytosol_0] + ATP [cytosol_0] + Heme [extracellular_0] -> ADP [cytosol_0] + Phosphate [cytosol_0] + Heme [cytosol_0] + H+ [cytosol_0]
   Genes: unknown gene

167. Transport of succinate extracellular, EC 2.A.56.-.-
   Succinate [extracellular_0] + H+ [extracellular_0] <-> Succinate [cytosol_0] + H+ [cytosol_0]
   Genes: ((fig|198214.7.peg.3504) or (fig|198214.7.peg.3505)) or (fig|198214.7.peg.766)

168. Succintate transport via proton symport (3 H)
   Succinate [extracellular_0] + 3 H+ [extracellular_0] <-> Succinate [cytosol_0] + 3 H+ [cytosol_0]
   Genes: (fig|198214.7.peg.4834) and (fig|198214.7.peg.5062)

169. succinate transport via proton symport (2 H)
   Succinate [extracellular_0] + 2 H+ [extracellular_0] <-> Succinate [cytosol_0] + 2 H+ [cytosol_0]
   Genes: fig|198214.7.peg.4194

170. Citrate transport via succinate antiport
   Succinate [cytosol_0] + Citrate [extracellular_0] <-> Succinate [extracellular_0] + Citrate [cytosol_0]
   Genes: (fig|198214.7.peg.617) or (fig|198214.7.peg.616) or (fig|198214.7.peg.3683)

171. Copper transport via ABC system
   H2O [cytosol_0] + ATP [cytosol_0] + Cu2+ [extracellular_0] -> ADP [cytosol_0] + Phosphate [cytosol_0] + Cu2+ [cytosol_0] + H+ [cytosol_0]
   Genes: (fig|198214.7.peg.491) or (fig|198214.7.peg.4108)

172. Copper transporting ATPase, EC 3.6.3.-, 3.6.3.4, 3.A.3.-.-
   H2O [cytosol_0] + ATP [cytosol_0] + Cu2+ [cytosol_0] -> ADP [cytosol_0] + Phosphate [cytosol_0] + Cu2+ [extracellular_0] + H+ [cytosol_0]
   Genes: (fig|198214.7.peg.491) or (fig|198214.7.peg.4108)

173. Mg2 importing ATPase, EC 3.6.3.2, 7.2.2.m
   H2O [cytosol_0] + ATP [cytosol_0] + Mg [extracellular_0] -> ADP [cytosol_0] + Phosphate [cytosol_0] + H+ [cytosol_0] + Mg [cytosol_0]
   Genes: unknown gene

174. magnesium transport in/out via permease (no H+), EC 1.A.35.-.-
   Mg [cytosol_0] <-> Mg [extracellular_0]
   Genes: fig|198214.7.peg.4593

175. EX_pro_L_e
   L-Proline [cytosol_0] <-> L-Proline [extracellular_0]
   Genes: fig|198214.7.peg.4847

176. L-proline transport in via proton symport
   H+ [extracellular_0] + L-Proline [extracellular_0] <-> H+ [cytosol_0] + L-Proline [cytosol_0]
   Genes: fig|198214.7.peg.4847

177. monosaccharide transporting ATPase, EC 3.6.3.17
   H2O [cytosol_0] + ATP [cytosol_0] + D-Ribose [extracellular_0] -> ADP [cytosol_0] + Phosphate [cytosol_0] + H+ [cytosol_0] + D-Ribose [cytosol_0]
   Genes: ((fig|198214.7.peg.4518) or (fig|198214.7.peg.4521) or (fig|198214.7.peg.4522)) and (fig|198214.7.peg.4523) and (fig|198214.7.peg.4517) and ((fig|198214.7.peg.4525) or (fig|198214.7.peg.4524))

178. D-ribose transport out via ABC system, EC 3.A.1.2.-
   H2O [cytosol_0] + ATP [cytosol_0] + D-Ribose [cytosol_0] -> ADP [cytosol_0] + Phosphate [cytosol_0] + H+ [cytosol_0] + D-Ribose [extracellular_0]
   Genes: ((fig|198214.7.peg.4524) or (fig|198214.7.peg.4525)) and (fig|198214.7.peg.4517) and (fig|198214.7.peg.4523) and ((fig|198214.7.peg.4521) or (fig|198214.7.peg.4522) or (fig|198214.7.peg.4518))

Subsystem: Transport